1196181.4 (emmamglass/PATHGENN): Glycolysis / Gluconeogenesis
Organism: Listeria monocytogenes serotype 1/2a str. 04-5457
31 reactions and 68 genes.
The model file names no subsystems; reactions are grouped by the subsystem or pathway that their identifiers have in BiGG, VMH, KEGG or MetaCyc, so a group may be only a fragment of its pathway.
Identifiers like miu:ABE85_02535 are KEGG genes, often of other species, which seem to stand in for this genome's matching genes.

1. ATP:alpha-D-glucose 6-phosphotransferase (rxn38359_c), EC 2.7.1.1, 2.7.1.2
   ALPHA-D-GLUCOSE + ATP <=> 6-O-phosphonato-alpha-D-glucopyranose + ADP + H+  (cytosol)
   Genes: miu:ABE85_02535 or bce:BC0441 or gym:GYMC10_4090 or masw:AM586_23275 or fmo:C4N19_01680 or lmot:LMOSLCC2540_0038 or bgl:bglu_1g08040 or myl:C3E77_01360 or aqt:FN924_15425 or lch:Lcho_3330 or rdp:RD2015_3675 or lmo:lmo1339 or cbe:Cbei_4565

2. RXN-6182 (rxn38399_c), EC 5.3.1.9
   6-O-phosphonato-alpha-D-glucopyranose <=> 6-O-phosphonato-beta-D-fructofuranose  (cytosol)
   Genes: erd:G7062_03030 or lmo:lmo2367

3. D-fructose 1,6-diphosphatase (rxn30665_c), EC 3.1.3.11
   1,6-di-O-phosphonato-beta-D-fructofuranose + H2O <=> Phosphate + 6-O-phosphonato-beta-D-fructofuranose  (cytosol)
   Genes: lmo:lmo0830

4. 6-phosphofructokinase (rxn38004_c), EC 2.7.1.11
   ATP + 6-O-phosphonato-beta-D-fructofuranose <=> ADP + H+ + 1,6-di-O-phosphonato-beta-D-fructofuranose  (cytosol)
   Genes: lmo:lmo1571

5. 1,6-Diphosphofructose aldolase (rxn38097_c), EC 4.1.2.13
   1,6-di-O-phosphonato-beta-D-fructofuranose <=> Glycerone-phosphate + Glyceraldehyde3-phosphate  (cytosol)
   Genes: lmo:lmo2134 or lmo:lmo2133 or lmn:LM5578_0394

6. Triosephosphate Isomerase (rxn33035_c), EC 5.3.1.1
   Glyceraldehyde3-phosphate <=> Glycerone-phosphate  (cytosol)
   Genes: lmn:LM5578_2652 or lmn:LM5578_0381

7. 3-phosphoglyceraldehyde dehydrogenase (rxn38113_c), EC 1.2.1.12, 1.2.1.59
   NAD + Phosphate + Glyceraldehyde3-phosphate <=> NADH + H+ + 1,3-Bisphospho-D-glycerate  (cytosol)
   Genes: lmn:LM5578_2654 or xyk:GT347_12830

8. 3-PGK (rxn38257_c), EC 2.7.2.3
   ATP + 3-Phosphoglycerate <=> 1,3-Bisphospho-D-glycerate + ADP  (cytosol)
   Genes: dsd:GD606_04755 or lmo:lmo2458

9. Protein-N(pai)-phosphohistidine:sugar N(pai)-phosphotransferase (rxn15363_c), EC 2.7.1.69
   Protein N-pros-phosphohistidine + ALPHA-D-GLUCOSE <=> Protein histidine + 6-O-phosphonato-alpha-D-glucopyranose  (cytosol)
   Genes: lmn:LM5578_1099

10. Protein-N(pai)-phosphohistidine:sugar N(pai)-phosphotransferase (rxn06678_c), EC 2.7.1.69
   Salicin + Protein N-pros-phosphohistidine <=> Salicin-6P + Protein histidine  (cytosol)
   Genes: lmn:LM5578_1099

11. Salicin 6-phosphate glucohydrolase (rxn03482_c), EC 3.2.1.86
   Salicin-6P + H2O <=> Saligenin + beta-D-Glucose 6-phosphate  (cytosol)
   Genes: lmn:LM5578_0998 or lmn:LM5578_0097 or lmo:lmo0018 or lmn:LM5578_0316 or lmn:LM5578_0087 or lmoe:BN418_0341 or lmn:LM5578_0564 or lmo:lmo0574 or lmo:lmo0739 or sof:NCTC11214_02786 or lmn:LM5578_0357 or lmn:LM5578_0549 or lmn:LM5578_0305

12. Glucokinase (rxn33404_c), EC 2.7.1.1, 2.7.1.2
   beta-D-Glucose + ATP <=> beta-D-Glucose 6-phosphate + ADP + H+  (cytosol)
   Genes: miu:ABE85_02535 or bce:BC0441 or gym:GYMC10_4090 or masw:AM586_23275 or fmo:C4N19_01680 or lmot:LMOSLCC2540_0038 or bgl:bglu_1g08040 or myl:C3E77_01360 or aqt:FN924_15425 or lch:Lcho_3330 or rdp:RD2015_3675 or lmo:lmo1339 or cbe:Cbei_4565

13. Glucose-6-Phosphate Isomerase (rxn34220_c), EC 5.1.3.15, 5.3.1.9
   D-glucose-6-phosphate <=> beta-D-Glucose 6-phosphate  (cytosol)
   Genes: erd:G7062_03030 or lmo:lmo2367

14. Glucose-6-Phosphate Isomerase (rxn33486_c), EC 5.3.1.9
   beta-D-Glucose 6-phosphate <=> D-fructose-6-phosphate  (cytosol)
   Genes: erd:G7062_03030 or lmo:lmo2367

15. Arbutin 6-phosphate glucohydrolase (rxn03481_c), EC 3.2.1.86
   Arbutin-6P + H2O <=> Quinol + beta-D-Glucose 6-phosphate  (cytosol)
   Genes: lmn:LM5578_0998 or lmn:LM5578_0097 or lmo:lmo0018 or lmn:LM5578_0316 or lmn:LM5578_0087 or lmoe:BN418_0341 or lmn:LM5578_0564 or lmo:lmo0574 or lmo:lmo0739 or sof:NCTC11214_02786 or lmn:LM5578_0357 or lmn:LM5578_0549 or lmn:LM5578_0305

16. Protein-N(pai)-phosphohistidine:sugar N(pai)-phosphotransferase (rxn06860_c), EC 2.7.1.69
   Ursin + Protein N-pros-phosphohistidine <=> Arbutin-6P + Protein histidine  (cytosol)
   Genes: lmn:LM5578_1099

17. Phosphoglucomutase (rxn33867_c), EC 5.4.2.2, 5.4.2.5
   Glucose-1-phosphate <=> D-glucose-6-phosphate  (cytosol)
   Genes: lmn:LM5578_2670 or salx:SALLE_v1c03860

18. ALCOHOL-DEHYDROG-RXN (rxn38034_c), EC 1.1.1.1, 1.1.1.71
   Ethanol + NAD <=> NADH + H+ + Acetaldehyde  (cytosol)
   Genes: reh:H16_B1699 or lmo:lmo1634 or btw:BF38_4662

19. Itp:Oxaloacetate Carboxy-Lyase (Adding Itp; Phosphoenolpyruvate-Forming) (rxn00519_c), EC 4.1.1.32
   ITP + Oxaloacetate => IDP + CO2 + Phosphoenolpyruvate  (cytosol)
   Genes: tbm:BK010_04020

20. Gtp:Oxaloacetate Carboxy-Lyase (Adding Gtp;Phosphoenolpyruvate-Forming) (rxn00305_c), EC 4.1.1.32
   Oxaloacetate + GTP <=> CO2 + GDP + Phosphoenolpyruvate  (cytosol)
   Genes: tbm:BK010_04020

21. 14-3-2-protein (rxn37953_c), EC 4.2.1.11
   2-Phospho-D-glycerate <=> H2O + Phosphoenolpyruvate  (cytosol)
   Genes: lmo:lmo2455

22. ATP:pyruvate 2-O-phosphotransferase (rxn35242_c), EC 2.7.1.40
   ADP + Phosphoenolpyruvate + H+ <=> ATP + Pyruvate  (cytosol)
   Genes: lmo:lmo1570

23. pyruvate dehydrogenase E1 component alpha subunit (rxn31361_c), EC 1.2.4.1, 2.2.1.6, 4.1.1.1
   Pyruvate + TPP + H+ => 2-Hydroxyethyl-ThPP + CO2  (cytosol)
   Genes: lmo:lmo1052 or lmo:lmo1985 or lmn:LM5578_2185 or lmo:lmo1053 or lmn:LM5578_2208

24. 2-(alpha-Hydroxyethyl)thiamine diphosphate:lipoamide (rxn34254_c), EC 1.2.4.1
   Lipoamide + 2-Hydroxyethyl-ThPP <=> TPP + S-Acetyldihydrolipoamide  (cytosol)
   Genes: lmo:lmo1052 or lmo:lmo1053

25. DIHYDLIPACETRANS-RXN (rxn38077_c), EC 2.3.1.12
   Acetyl-CoA + Dihydrolipoamide <=> CoA + S-Acetyldihydrolipoamide  (cytosol)
   Genes: lmn:LM5578_1137

26. pyruvate synthase (rxn35453_c), EC 1.2.7.-, 1.2.7.1
   CoA + Pyruvate + 2 Oxidizedferredoxin <=> CO2 + Acetyl-CoA + H+ + 2 Reducedferredoxin  (cytosol)
   Genes: lmo:lmo0829

27. (S)-Lactate:NAD+ oxidoreductase (rxn34240_c), EC 1.1.1.27
   L-Lactate + NAD <=> NADH + Pyruvate + H+  (cytosol)
   Genes: tvu:AB849_006125 or lmo:lmo0210 or lmn:LM5578_1814 or lmo:lmo1534

28. 2-Phospho-D-glycerate 2,3-phosphomutase (rxn35234_c), EC 5.4.2.1, 5.4.2.11, 5.4.2.12
   3-Phosphoglycerate <=> 2-Phospho-D-glycerate  (cytosol)
   Genes: strs:SSAL8618_05235 or lmn:LM5578_2408 or lmn:LM5578_2651

29. Acetyl-Coa Synthetase (rxn30338_c), EC 6.2.1.1
   ATP + CoA + Acetate => PPi + AMP + Acetyl-CoA + H+  (cytosol)
   Genes: lmn:LM5578_0140 or llm:llmg_0627

30. Aldose 1-epimerase (rxn34185_c), EC 5.1.3.3
   D-Glucose <=> beta-D-Glucose  (cytosol)
   Genes: lmn:LM5578_2671 or synp:Syn7502_02178

31. Enzyme N6-(Dihydrolipoyl)Lysine:Nad+ Oxidoreductase; Dihydrolipoyl Dehydrogenase (rxn31329_c), EC 1.8.1.4
   Dihydrolipoamide-E + NAD <=> Enzyme N6-(lipoyl)lysine + NADH + H+  (cytosol)
   Genes: lmn:LM5578_1511 or lmo:lmo1055

Genes: miu:ABE85_02535, bce:BC0441, gym:GYMC10_4090, masw:AM586_23275, fmo:C4N19_01680, lmot:LMOSLCC2540_0038, bgl:bglu_1g08040, myl:C3E77_01360, aqt:FN924_15425, lch:Lcho_3330, rdp:RD2015_3675, lmo:lmo1339, cbe:Cbei_4565, erd:G7062_03030, lmo:lmo2367, lmn:LM5578_0998, lmn:LM5578_0097, lmo:lmo0018, lmn:LM5578_0316, lmn:LM5578_0087, lmoe:BN418_0341, lmn:LM5578_0564, lmo:lmo0574, lmo:lmo0739, sof:NCTC11214_02786, lmn:LM5578_0357, lmn:LM5578_0549, lmn:LM5578_0305, lmn:LM5578_2670, salx:SALLE_v1c03860, reh:H16_B1699, lmo:lmo1634, btw:BF38_4662, tbm:BK010_04020, lmn:LM5578_2652, lmn:LM5578_0381, lmo:lmo1052, lmo:lmo1985, lmn:LM5578_2185, lmo:lmo1053, lmn:LM5578_2208, strs:SSAL8618_05235, lmn:LM5578_2408, lmn:LM5578_2651, lmo:lmo0830, lmn:LM5578_0140, llm:llmg_0627, lmo:lmo2455, dsd:GD606_04755, lmo:lmo2458, lmo:lmo0829, tvu:AB849_006125, lmo:lmo0210, lmn:LM5578_1814, lmo:lmo1534, lmn:LM5578_2671, synp:Syn7502_02178, lmn:LM5578_1511, lmo:lmo1055, lmn:LM5578_2654, xyk:GT347_12830, lmn:LM5578_1099, lmo:lmo1571, lmo:lmo1570, lmn:LM5578_1137, lmo:lmo2134, lmo:lmo2133, lmn:LM5578_0394